One subsystem of KBase model GCF_001702175.1, a genome-scale metabolic model of Secundilactobacillus paracollinoides: 7 reactions and 4 genes.
The model file names no subsystems; reactions are grouped by the subsystem or pathway that their identifiers have in BiGG, VMH, KEGG or MetaCyc, so a group may be only a fragment of its pathway.

1. Undecaprenyl-diphosphate phosphohydrolase, EC 3.6.1.27
   H2O + Bactoprenyl diphosphate -> Phosphate + 2 H+ + Undecaprenylphosphate  (cytosol)
   Genes: AYR62_RS01870

2. UDPMurAc(oyl-L-Ala-D-gamma-Glu-L-Lys-D-Ala-D-Ala):undecaprenyl-phosphate phospho-N-acetylmuramoyl-pentapeptide-transferase, EC 2.7.8.13
   Undecaprenylphosphate + UDPMurAc(oyl-L-Ala-D-gamma-Glu-L-Lys-D-Ala-D-Ala) <-> UMP + MurAc(oyl-L-Ala-D-gamma-Glu-L-Lys-D-Ala-D-Ala)-diphospho- undecaprenol  (cytosol)
   Genes: AYR62_RS04385

3. UDP-N-acetylmuramoyl-L-alanyl-gamma-D-glutamyl-meso-2,6-diaminopimeloyl-D-alanyl-D-alanine:undecaprenyl-phosphate phospho-N-acetylmuramoyl-pentapeptide-transferase, EC 2.7.8.13
   Undecaprenylphosphate + UDP-N-acetylmuramoyl-L-alanyl-D-glutamyl-6-carboxy-L-lysyl-D-alanyl- D-alanine <-> UMP + Undecaprenyl-diphospho-N-acetylmuramoyl-L-alanyl-D-glutamyl-meso-2-6-diaminopimeloyl-D-alanyl-D-alanine  (cytosol)
   Genes: AYR62_RS04385

4. UDP-N-acetyl-D-glucosamine:undecaprenyl-diphospho-N-acetylmuramoyl-L-alanyl-gamma-D-glutamyl-meso-2,6-diaminopimeloyl-D-alanyl-D-alanine 4-beta-N-acetylglucosaminlytransferase, EC 2.4.1.227
   UDP-N-acetylglucosamine + Undecaprenyl-diphospho-N-acetylmuramoyl-L-alanyl-D-glutamyl-meso-2-6-diaminopimeloyl-D-alanyl-D-alanine <-> UDP + Undecaprenyl-diphospho-N-acetylmuramoyl--N-acetylglucosamine-L-ala-D-glu-meso-2-6-diaminopimeloyl-D-ala-D-ala  (cytosol)
   Genes: AYR62_RS04395

5. Undecaprenyl-diphospho-N-acetylmuramoyl-(N-acetylglucosamine)-, EC 6.3.1.2
   ATP + NH3 + Undecaprenyl-diphospho-N-acetylmuramoyl--N-acetylglucosamine-L-ala-D-glu-meso-2-6-diaminopimeloyl-D-ala-D-ala -> ADP + Phosphate + H+ + Undecaprenyl-diphospho-N-acetylmuramoyl-(N-acetylglucosamine)-L-alanyl-D-glutaminyl-meso-2,6-diaminopimeloyl-D-alanyl-D-alanine  (cytosol)
   Genes: AYR62_RS06925

6. UDP-N-acetyl-D-glucosamine:N-acetyl-alpha-D-muramyl(oyl-L-Ala-gamma-D-Glu-L-Lys-D-Ala-D-Ala)-diphosphoundecaprenol 4-beta-N-acetylglucosaminlytransferase, EC 2.4.1.227
   UDP-N-acetylglucosamine + MurAc(oyl-L-Ala-D-gamma-Glu-L-Lys-D-Ala-D-Ala)-diphospho- undecaprenol <-> UDP + Undecaprenyl-diphospho-N-acetylmuramoyl-(N-acetylglucosamine)-L-alanyl-gamma-D-glutamyl-L-lysyl-D-alanyl-D-alanine  (cytosol)
   Genes: AYR62_RS04395

7. Undecaprenyl-diphospho-N-acetylmuramoyl-(N-acetylglucosamine)-L-alanyl-gamma-D-glutamyl-L-lysyl-D-alanyl-D-alanine:ammonia ligase (ADP-forming), EC 6.3.5.-
   ATP + NH3 + Undecaprenyl-diphospho-N-acetylmuramoyl-(N-acetylglucosamine)-L-alanyl-gamma-D-glutamyl-L-lysyl-D-alanyl-D-alanine -> ADP + Phosphate + H+ + Undecaprenyl-diphospho-N-acetylmuramoyl-(N-acetylglucosamine)-L-alanyl-D-isoglutaminyl-L-lysyl-D-alanyl-D-alanine  (cytosol)
   Genes: AYR62_RS06925

Genes: AYR62_RS04395, AYR62_RS04385, AYR62_RS06925, AYR62_RS01870

Subsystem: Peptidoglycan biosynthesis